# Metabolic pathways - Rhodoferax sp. BAB1 (part 4 of 5)
KEGG pathway rhob01100
Organism: Rhodoferax sp. BAB1 (Prokaryotes > Bacteria > Betaproteobacteria > Rhodoferax)
Genes are placed on KEGG's reference pathway by orthology. The organism may not use every step.
Only part of this genome's gene assignments is listed here.

## Further reactions
  Pyruvate <=> L-Alanine. L-Alanine + 2-Oxoglutarate <=> Pyruvate + L-Glutamate (R00258, EC 2.6.1.2). Catalysed by alanine-synthesizing transaminase: HTY51_09075.
  Indoleglycerol phosphate <=> Indole. Indoleglycerol phosphate <=> Indole + D-Glyceraldehyde 3-phosphate (R02340, EC 4.2.1.20). Catalysed by tryptophan synthase beta chain: trpB (HTY51_03570).
  3-Methyl-2-oxobutanoic acid <=> 2-Dehydropantoate. 5,10-Methylenetetrahydrofolate + 3-Methyl-2-oxobutanoic acid + H2O <=> Tetrahydrofolate + 2-Dehydropantoate (R01226, EC 2.1.2.11). Catalysed by 3-methyl-2-oxobutanoate hydroxymethyltransferase: panB (HTY51_12635).
  6-Carboxy-5,6,7,8-tetrahydropterin <=> 7-Carboxy-7-carbaguanine. 6-Carboxy-5,6,7,8-tetrahydropterin <=> 7-Carboxy-7-carbaguanine + Ammonia (R10002, EC 4.3.99.3). Catalysed by 7-carboxy-7-deazaguanine synthase: queE (HTY51_11390).
  7-Carboxy-7-carbaguanine <=> 7-Cyano-7-carbaguanine. 2 ATP + Ammonia + 7-Carboxy-7-carbaguanine <=> 2 AMP + 2 Diphosphate + 7-Cyano-7-carbaguanine (R09978, EC 6.3.4.20). Catalysed by 7-cyano-7-deazaguanine synthase: queC (HTY51_01200).
  7-Cyano-7-carbaguanine <=> 7-Aminomethyl-7-carbaguanine. 7-Aminomethyl-7-carbaguanine + 2 NADP+ <=> 7-Cyano-7-carbaguanine + 2 NADPH + 2 H+ (R07605, EC 1.7.1.13). Catalysed by 7-cyano-7-deazaguanine reductase: queF (HTY51_11540).
  2-Dehydro-3-deoxy-D-arabino-heptonate 7-phosphate <=> 3-Dehydroquinate. 2-Dehydro-3-deoxy-D-arabino-heptonate 7-phosphate <=> 3-Dehydroquinate + Orthophosphate (R03083, EC 4.2.3.4). Catalysed by 3-dehydroquinate synthase: aroB (HTY51_13610).
  3-Dehydroquinate <=> 3-Dehydroshikimate. 3-Dehydroquinate <=> 3-Dehydroshikimate + H2O (R03084, EC 4.2.1.10). Catalysed by 3-dehydroquinate dehydratase II: aroQ (HTY51_05025).
  5-O-(1-Carboxyvinyl)-3-phosphoshikimate <=> Chorismate. 5-O-(1-Carboxyvinyl)-3-phosphoshikimate <=> Chorismate + Orthophosphate (R01714, EC 4.2.3.5). Catalysed by chorismate synthase: aroC (HTY51_04995).
  Acetate <=> Acetyl-CoA. ATP + Acetate + CoA <=> AMP + Diphosphate + Acetyl-CoA (R00235, EC 6.2.1.1). Catalysed by acetyl-CoA synthetase: acs (HTY51_06300).
  D-Glucose 1-phosphate <=> UDP-glucose. UTP + D-Glucose 1-phosphate <=> Diphosphate + UDP-glucose (R00289, EC 2.7.7.9). Catalysed by UTP--glucose-1-phosphate uridylyltransferase: galU (HTY51_11495).
  2-Amino-3-carboxymuconate semialdehyde <=> 2-Aminomuconate semialdehyde. 2-Amino-3-carboxymuconate semialdehyde <=> 2-Aminomuconate semialdehyde + CO2 (R04323, EC 4.1.1.45). Catalysed by aminocarboxymuconate-semialdehyde decarboxylase: HTY51_01180, HTY51_04200.
  10-Formyltetrahydrofolate <=> 5,10-Methenyltetrahydrofolate. 5,10-Methenyltetrahydrofolate + H2O <=> 10-Formyltetrahydrofolate + H+ (R01655, EC 3.5.4.9). Catalysed by methylenetetrahydrofolate dehydrogenase (NADP+) / methenyltetrahydrofolate cyclohydrolase: folD (HTY51_06755).
  5,10-Methenyltetrahydrofolate <=> 5,10-Methylenetetrahydrofolate. 5,10-Methylenetetrahydrofolate + NADP+ <=> 5,10-Methenyltetrahydrofolate + NADPH (R01220, EC 1.5.1.5). Catalysed by methylenetetrahydrofolate dehydrogenase (NADP+) / methenyltetrahydrofolate cyclohydrolase: folD.
  5,10-Methylenetetrahydrofolate <=> 5-Methyltetrahydrofolate. 5-Methyltetrahydrofolate + NAD+ <=> 5,10-Methylenetetrahydrofolate + NADH + H+ (R07168, EC 1.5.1.54). Catalysed by methylenetetrahydrofolate reductase (NADH): metF (HTY51_00345).
  2-Oxo-3-hydroxy-4-phosphobutanoate <=> O-Phospho-4-hydroxy-L-threonine. O-Phospho-4-hydroxy-L-threonine + 2-Oxoglutarate <=> 2-Oxo-3-hydroxy-4-phosphobutanoate + L-Glutamate (R05085, EC 2.6.1.52). Catalysed by phosphoserine aminotransferase: serC.
  Pyridoxine phosphate <=> Pyridoxal phosphate. Pyridoxine phosphate + Oxygen <=> Hydrogen peroxide + Pyridoxal phosphate (R00278, EC 1.4.3.5). Catalysed by pyridoxamine 5'-phosphate oxidase: pdxH (HTY51_02490).
  Thiamin monophosphate <=> Thiamine. Thiamin monophosphate + H2O <=> Thiamine + Orthophosphate (R02135, EC 3.1.3.100). Catalysed by ribosome biogenesis GTPase / thiamine phosphate phosphatase: rsgA (HTY51_03715), rsgA (HTY51_04335).
  3-Ureidopropionate <=> beta-Alanine. 3-Ureidopropionate + H2O <=> beta-Alanine + CO2 + Ammonia (R00905, EC 3.5.1.6). Catalysed by beta-ureidopropionase / N-carbamoyl-L-amino-acid hydrolase: uraD (HTY51_03760).
  (R)-3-Ureidoisobutyrate <=> (R)-3-Amino-2-methylpropanoate. (R)-3-Ureidoisobutyrate + H2O <=> (R)-3-Amino-2-methylpropanoate + CO2 + Ammonia (R04666, EC 3.5.1.6). Catalysed by beta-ureidopropionase / N-carbamoyl-L-amino-acid hydrolase: uraD.
  N-Carbamoyl-L-aspartate <=> (S)-Dihydroorotate. (S)-Dihydroorotate + H2O <=> N-Carbamoyl-L-aspartate (R01993, EC 3.5.2.3). Catalysed by dihydroorotase: pyrC (HTY51_14205).
  Orotate + 5-Phospho-alpha-D-ribose 1-diphosphate <=> Orotidine 5'-phosphate. Orotidine 5'-phosphate + Diphosphate <=> Orotate + 5-Phospho-alpha-D-ribose 1-diphosphate (R01870, EC 2.4.2.10). Catalysed by orotate phosphoribosyltransferase: pyrE (HTY51_15795).
  Orotidine 5'-phosphate <=> UMP. Orotidine 5'-phosphate <=> UMP + CO2 (R00965, EC 4.1.1.23). Catalysed by orotidine-5'-phosphate decarboxylase: pyrF (HTY51_17275).
  5-Hydroxyisourate <=> 5-Hydroxy-2-oxo-4-ureido-2,5-dihydro-1H-imidazole-5-carboxylate. 5-Hydroxyisourate + H2O <=> 5-Hydroxy-2-oxo-4-ureido-2,5-dihydro-1H-imidazole-5-carboxylate (R06601, EC 3.5.2.17). Catalysed by 5-hydroxyisourate hydrolase: uraH (HTY51_03775).
  (S)-Allantoin <=> Allantoate. (S)-Allantoin + H2O <=> Allantoate (R02425, EC 3.5.2.5). Catalysed by allantoinase: puuE (HTY51_03765).
  L-Threonine <=> 2-Oxobutanoate. L-Threonine <=> 2-Oxobutanoate + Ammonia (R00996, EC 4.3.1.19). Catalysed by threonine dehydratase: ilvA (HTY51_13795).
  S-Adenosyl-L-homocysteine <=> S-Ribosyl-L-homocysteine. S-Adenosyl-L-homocysteine + H2O <=> S-Ribosyl-L-homocysteine + Adenine (R00194, EC 3.2.2.9). Catalysed by adenosylhomocysteine nucleosidase: HTY51_17545.
  L-Serine <=> O-Acetyl-L-serine. L-Serine + Acetyl-CoA <=> O-Acetyl-L-serine + CoA (R00586, EC 2.3.1.30). Catalysed by serine O-acetyltransferase: cysE (HTY51_10960).
  Anthranilate <=> N-(5-Phospho-D-ribosyl)anthranilate. N-(5-Phospho-D-ribosyl)anthranilate + Diphosphate <=> Anthranilate + 5-Phospho-alpha-D-ribose 1-diphosphate (R01073, EC 2.4.2.18). Catalysed by anthranilate phosphoribosyltransferase: trpD (HTY51_17950).
  1-(2-Carboxyphenylamino)-1-deoxy-D-ribulose 5-phosphate <=> Indoleglycerol phosphate. 1-(2-Carboxyphenylamino)-1-deoxy-D-ribulose 5-phosphate <=> Indoleglycerol phosphate + CO2 + H2O (R03508, EC 4.1.1.48). Catalysed by indole-3-glycerol phosphate synthase: trpC (HTY51_17955).
  Indoleglycerol phosphate <=> L-Tryptophan. L-Serine + Indoleglycerol phosphate <=> L-Tryptophan + D-Glyceraldehyde 3-phosphate + H2O (R02722, EC 4.2.1.20). Catalysed by tryptophan synthase beta chain: trpB.
  L-Arginine <=> L-Ornithine + Urea. L-Arginine + H2O <=> L-Ornithine + Urea (R00551, EC 3.5.3.1). Catalysed by arginase: rocF (HTY51_15270).
  4-Maleylacetoacetate <=> 4-Fumarylacetoacetate (R03181, EC 5.2.1.2). Catalysed by maleylacetoacetate isomerase: maiA (HTY51_06875).
  L-Aspartate <=> beta-Alanine. L-Aspartate <=> beta-Alanine + CO2 (R00489, EC 4.1.1.11). Catalysed by aspartate 1-decarboxylase: HTY51_12625.
  L-Serine <=> Pyruvate. L-Serine <=> Pyruvate + Ammonia (R00220, EC 4.3.1.19). Catalysed by threonine dehydratase: ilvA.
  8-Amino-7-(carboxyamino)nonanoate <=> Dethiobiotin. 8-Amino-7-(carboxyamino)nonanoate + ATP <=> Dethiobiotin + ADP + Orthophosphate (R12934, EC 6.3.3.3). Catalysed by dethiobiotin synthetase: bioD.
  L-Histidine <=> Hercynine. L-Histidine + 3 S-Adenosyl-L-methionine + H+ <=> Hercynine + 3 S-Adenosyl-L-homocysteine (R01169, EC 2.1.1.44). Catalysed by L-histidine Nalpha-methyltransferase: egtD (HTY51_12720).
  GDP-mannose <=> GDP-4-dehydro-6-deoxy-D-mannose. GDP-mannose <=> GDP-4-dehydro-6-deoxy-D-mannose + H2O (R00888, EC 4.2.1.47). Catalysed by GDPmannose 4,6-dehydratase: gmd (HTY51_14460).
  S-Adenosyl-L-methionine <=> S-Adenosyl-L-homocysteine. S-Adenosyl-L-methionine + DNA cytosine <=> S-Adenosyl-L-homocysteine + 5-Methylcytosine in DNA (R04858, EC 2.1.1.37). Catalysed by DNA (cytosine-5)-methyltransferase 1: dcm (HTY51_08780).
  UDP <=> UTP. ATP + UDP <=> ADP + UTP (R00156, EC 2.7.4.6). Catalysed by nucleoside-diphosphate kinase: ndk.
  CTP <=> CDP. ATP + CDP <=> ADP + CTP (R00570, EC 2.7.4.6). Catalysed by nucleoside-diphosphate kinase: ndk.
  1D-myo-Inositol 3-phosphate <=> myo-Inositol. 1D-myo-Inositol 3-phosphate + H2O <=> myo-Inositol + Orthophosphate (R01187, EC 3.1.3.25). Catalysed by myo-inositol-1(or 4)-monophosphatase: HTY51_10970.
  Sulfate <=> Adenylyl sulfate. ATP + Sulfate <=> Diphosphate + Adenylyl sulfate (R00529, EC 2.7.7.4). Catalysed by sulfate adenylyltransferase subunit 2: cysD (HTY51_08075).
  Dihydrolipoylprotein <=> Lipoylprotein. Dihydrolipoylprotein + NAD+ <=> Lipoylprotein + NADH + H+ (R03815, EC 1.8.1.4). Catalysed by dihydrolipoyl dehydrogenase: lpdA.
  UDP-alpha-D-galactose <=> UDP-glucose. UDP-glucose <=> UDP-alpha-D-galactose (R00291, EC 5.1.3.2). Catalysed by UDP-glucose 4-epimerase: HTY51_10840.
  Sulfite <=> Protein-trisulfide. Protein-trisulfide + NAD+ + 3 H2O <=> Protein dithiol + Sulfite + NADH + H+ (R00861, EC 1.8.1.22). Catalysed by dissimilatory sulfite reductase alpha subunit: dsrA (HTY51_04620); dissimilatory sulfite reductase beta subunit: dsrB (HTY51_04615); dissimilatory sulfite reductase flavoprotein subunit: HTY51_04580.
  Protein-trisulfide <=> Hydrogen sulfide. Hydrogen sulfide + Protein dithiol + 2 p-Benzoquinone <=> Protein-trisulfide + 2 Hydroquinone (R13227, EC 1.8.5.10). Catalysed by [DsrC]-trisulfide reductase subunit P: nrfD (HTY51_04565).
  4-Amino-5-hydroxymethyl-2-methylpyrimidine diphosphate + 4-Methyl-5-(2-phosphooxyethyl)thiazole <=> Thiamin monophosphate. 4-Amino-5-hydroxymethyl-2-methylpyrimidine diphosphate + 4-Methyl-5-(2-phosphooxyethyl)thiazole <=> Diphosphate + Thiamin monophosphate (R03223, EC 2.5.1.3). Catalysed by thiamine-phosphate pyrophosphorylase: thiE.
  D-glycero-alpha-D-manno-Heptose 1,7-bisphosphate <=> D-glycero-alpha-D-manno-Heptose 1-phosphate. D-glycero-alpha-D-manno-Heptose 1,7-bisphosphate + H2O <=> D-glycero-alpha-D-manno-Heptose 1-phosphate + Orthophosphate (R09771, EC 3.1.3.83). Catalysed by D-glycero-D-manno-heptose 1,7-bisphosphate phosphatase: gmhB.
  3-(Methylthio)acryloyl-CoA <=> Methanethiol + Acetaldehyde. 3-(Methylthio)acryloyl-CoA + 2 H2O <=> Acetaldehyde + Methanethiol + CoA + CO2 (R10936, EC 4.2.1.155). Catalysed by (methylthio)acryloyl-CoA hydratase: HTY51_10060.
  4-Aminobutanoate <=> Succinate semialdehyde. 4-Aminobutanoate + 2-Oxoglutarate <=> Succinate semialdehyde + L-Glutamate (R01648, EC 2.6.1.19). Catalysed by 4-aminobutyrate aminotransferase / (S)-3-amino-2-methylpropionate transaminase / 5-aminovalerate transaminase: gabT.
  Benzaldehyde <=> Benzoate. Benzaldehyde + NAD+ + H2O <=> Benzoate + NADH + H+ (R01419, EC 1.2.1.28). Catalysed by benzaldehyde dehydrogenase (NAD): HTY51_16265.
  L-Arogenate <=> L-Phenylalanine. L-Arogenate <=> L-Phenylalanine + H2O + CO2 (R00691, EC 4.2.1.51). Catalysed by chorismate mutase / prephenate dehydratase: pheA.
  L-Glutamate 5-semialdehyde <=> L-Glutamate. L-Glutamate 5-semialdehyde + NADP+ + H2O <=> L-Glutamate + NADPH + H+ (R13148, EC 1.2.1.88). Catalysed by 1-pyrroline-5-carboxylate dehydrogenase: pruA (HTY51_15355).
  2,4-Diacetamido-2,4,6-trideoxy-D-mannopyranose <=> N,N'-Diacetyllegionaminate. 2,4-Diacetamido-2,4,6-trideoxy-D-mannopyranose + Phosphoenolpyruvate + H2O <=> N,N'-Diacetyllegionaminate + Orthophosphate (R10304, EC 2.5.1.101). Catalysed by N,N'-diacetyllegionaminate synthase: neuB (HTY51_14425).
  Nitrate <=> Nitrite. Nitrate + Hydroquinone <=> Nitrite + Quinone + H2O (R09497, EC 1.7.5.1). Catalysed by nitrate reductase / nitrite oxidoreductase, beta subunit: narH; nitrate reductase gamma subunit: narI.
  Hexadecanoic acid <=> Palmitoyl-CoA. ATP + Hexadecanoic acid + CoA <=> AMP + Palmitoyl-CoA + Diphosphate (R01280, EC 6.2.1.3). Catalysed by long-chain-fatty-acid---CoA ligase: HTY51_00125, HTY51_17540.
  Ubiquinone + NADH + H+ => Ubiquinol + NAD+. Ubiquinone + NADH + H+ + 4 H+ <=> Ubiquinol + NAD+ + 4 H+ (R11945, EC 7.1.1.2). Catalysed by NADH-quinone oxidoreductase subunit F: nuoF (HTY51_10620); NADH-quinone oxidoreductase subunit G: HTY51_10615; NADH-quinone oxidoreductase subunit H: nuoH (HTY51_10610); NADH-quinone oxidoreductase subunit I: nuoI (HTY51_10605); NADH-quinone oxidoreductase subunit K: nuoK (HTY51_10595); NADH-quinone oxidoreductase subunit L: nuoL (HTY51_10590); NADH-quinone oxidoreductase subunit N: nuoN (HTY51_10580).
  Thiosulfate <=> Sulfate. Thiosulfate + 5 H2O + 8 Ferricytochrome c <=> 2 Sulfate + 8 Ferrocytochrome c + 10 H+ (R10151). Catalysed by L-cysteine S-thiosulfotransferase: soxA (HTY51_01345), soxA (HTY51_02620), soxA (HTY51_16860); L-cysteine S-thiosulfotransferase: soxX (HTY51_01350), soxX (HTY51_02635), soxX (HTY51_16855); S-sulfosulfanyl-L-cysteine sulfohydrolase: soxB (HTY51_01355); sulfane dehydrogenase subunit SoxC: soxC (HTY51_01325); sulfur-oxidizing protein SoxZ: soxZ (HTY51_01340), soxZ (HTY51_02625), soxZ (HTY51_16865).
  2-Oxoadipate <=> Glutaryl-CoA. 2-Oxoadipate + CoA + NAD+ <=> Glutaryl-CoA + CO2 + NADH + H+ (R01933, EC 1.2.1.-). Catalysed by dihydrolipoyl dehydrogenase: lpdA; 2-oxoglutarate dehydrogenase E2 component (dihydrolipoamide succinyltransferase): odhB.
  3-Oxostearoyl-[acp] <=> (3R)-3-Hydroxyoctadecanoyl-[acyl-carrier protein]. 3-Oxostearoyl-[acp] + NADPH + H+ <=> (3R)-3-Hydroxyoctadecanoyl-[acyl-carrier protein] + NADP+ (R07763, EC 1.1.1.100). Catalysed by 3-oxoacyl-[acyl-carrier protein] reductase: fabG.
  (3R)-3-Hydroxyoctadecanoyl-[acyl-carrier protein] <=> (2E)-Octadecenoyl-[acp]. (3R)-3-Hydroxyoctadecanoyl-[acyl-carrier protein] <=> (2E)-Octadecenoyl-[acp] + H2O (R07764, EC 2.3.1.-, 4.2.1.-). Catalysed by 3-hydroxyacyl-[acyl-carrier-protein] dehydratase: fabZ.
  (2E)-Octadecenoyl-[acp] <=> Octadecanoyl-[acyl-carrier protein]. (2E)-Octadecenoyl-[acp] + NADH + H+ <=> Octadecanoyl-[acyl-carrier protein] + NAD+ (R07765, EC 1.3.1.9). Catalysed by enoyl-[acyl-carrier protein] reductase I: fabI.
  Acetoacetyl-CoA <=> Acetoacetate. ATP + Acetoacetate + CoA <=> AMP + Diphosphate + Acetoacetyl-CoA (R01357, EC 6.2.1.16). Catalysed by acetoacetyl-CoA synthetase: HTY51_16140.
  Acetoacetyl-CoA <=> (S)-3-Hydroxybutanoyl-CoA. (S)-3-Hydroxybutanoyl-CoA + NADP+ <=> Acetoacetyl-CoA + NADPH + H+ (R01976, EC 1.1.1.157). Catalysed by 3-hydroxybutyryl-CoA dehydrogenase: HTY51_09500.
  (R)-3-Hydroxybutanoyl-CoA <=> Poly-beta-hydroxybutyrate. n (R)-3-Hydroxybutanoyl-CoA <=> Poly-beta-hydroxybutyrate + n CoA (R04254, EC 2.3.1.304). Catalysed by poly[(R)-3-hydroxyalkanoate] polymerase subunit PhaC: phaC (HTY51_06890).
  3-Oxopropanoate <=> beta-Alanine. beta-Alanine + 2-Oxoglutarate <=> 3-Oxopropanoate + L-Glutamate (R00908, EC 2.6.1.19). Catalysed by 4-aminobutyrate aminotransferase / (S)-3-amino-2-methylpropionate transaminase / 5-aminovalerate transaminase: gabT.
  Propanoyl-CoA <=> 2-Methylacetoacetyl-CoA. Propanoyl-CoA + Acetyl-CoA <=> CoA + 2-Methylacetoacetyl-CoA (R00927, EC 2.3.1.16). Catalysed by acetyl-CoA acyltransferase: HTY51_14265.
  2-Chloro-3-oxoadipate <=> 2,5-Dichloro-4-oxohex-2-enedioate. 2,5-Dichloro-4-oxohex-2-enedioate + 2 NADH + 2 H+ <=> 2-Chloro-3-oxoadipate + Hydrochloric acid + 2 NAD+ (R06848, EC 1.3.1.32). Catalysed by maleylacetate reductase: HTY51_01465.
  2,5-Dichloro-4-oxohex-2-enedioate <=> 2,5-Dichloro-carboxymethylenebut-2-en-4-olide. 2,5-Dichloro-carboxymethylenebut-2-en-4-olide + H2O <=> 2,5-Dichloro-4-oxohex-2-enedioate (R06835, EC 3.1.1.45). Catalysed by carboxymethylenebutenolidase: HTY51_04065, HTY51_15655.
  L-Glutamate <=> L-Glutamine. L-Glutamine + H2O <=> L-Glutamate + Ammonia (R00256, EC 6.3.5.5). Catalysed by carbamoyl-phosphate synthase large subunit: carB; carbamoyl-phosphate synthase small subunit: carA.
  L-Glutamate <=> D-Glutamate (R00260, EC 5.1.1.3). Catalysed by glutamate racemase: murI (HTY51_06285).
  2-Oxoglutarate <=> L-Glutamate. 2 L-Glutamate + NADP+ <=> L-Glutamine + 2-Oxoglutarate + NADPH + H+ (R00114, EC 1.4.1.13). Catalysed by glutamate synthase (NADPH) large chain: HTY51_13575.
  L-Glutamate <=> (S)-1-Pyrroline-5-carboxylate. (S)-1-Pyrroline-5-carboxylate + NAD+ + 2 H2O <=> L-Glutamate + NADH + H+ (R00707, EC 1.2.1.88). Catalysed by 1-pyrroline-5-carboxylate dehydrogenase: pruA.
  Glyoxylate <=> 2-Hydroxy-3-oxopropanoate. 2 Glyoxylate <=> 2-Hydroxy-3-oxopropanoate + CO2 (R00013, EC 4.1.1.47). Catalysed by tartronate-semialdehyde synthase: gcl (HTY51_02265).
  L-erythro-4-Hydroxyglutamate <=> L-1-Pyrroline-3-hydroxy-5-carboxylate. L-1-Pyrroline-3-hydroxy-5-carboxylate + NAD+ + 2 H2O <=> L-erythro-4-Hydroxyglutamate + NADH + H+ (R04444, EC 1.2.1.88). Catalysed by 1-pyrroline-5-carboxylate dehydrogenase: pruA.
  L-erythro-4-Hydroxyglutamate <=> L-1-Pyrroline-3-hydroxy-5-carboxylate. L-1-Pyrroline-3-hydroxy-5-carboxylate + NADP+ + 2 H2O <=> L-erythro-4-Hydroxyglutamate + NADPH + H+ (R04445, EC 1.2.1.88). Catalysed by 1-pyrroline-5-carboxylate dehydrogenase: pruA.
  L-erythro-4-Hydroxyglutamate <=> L-4-Hydroxyglutamate semialdehyde. L-erythro-4-Hydroxyglutamate + NADH + H+ <=> L-4-Hydroxyglutamate semialdehyde + NAD+ + H2O (R05051, EC 1.2.1.88). Catalysed by 1-pyrroline-5-carboxylate dehydrogenase: pruA.
  Glyoxylate <=> Glycolate. Glycolate + Acceptor <=> Glyoxylate + Reduced acceptor (R00476, EC 1.1.99.14). Catalysed by glycolate dehydrogenase FAD-binding subunit: glcE; glycolate dehydrogenase iron-sulfur subunit: glcF.
  L-Serine + Glyoxylate <=> Glycine + Hydroxypyruvate. L-Serine + Pyruvate <=> Hydroxypyruvate + L-Alanine (R00585, EC 2.6.1.51). Catalysed by alanine-glyoxylate transaminase / serine-glyoxylate transaminase / serine-pyruvate transaminase: HTY51_05375.
  Hydroxypyruvate <=> 2-Hydroxy-3-oxopropanoate (R01394, EC 5.3.1.22). Catalysed by hydroxypyruvate isomerase: hyi (HTY51_02260).
  Acetate <=> Acetyl adenylate. ATP + Acetate <=> Diphosphate + Acetyl adenylate (R00316, EC 6.2.1.1). Catalysed by acetyl-CoA synthetase: acs.
  Acetyl adenylate <=> Acetyl-CoA. Acetyl adenylate + CoA <=> AMP + Acetyl-CoA (R00236, EC 6.2.1.1). Catalysed by acetyl-CoA synthetase: acs.
  Methylphosphonate <=> alpha-D-Ribose 1-methylphosphonate 5-triphosphate. ATP + Methylphosphonate <=> alpha-D-Ribose 1-methylphosphonate 5-triphosphate + Adenine (R10185, EC 2.7.8.37). Catalysed by alpha-D-ribose 1-methylphosphonate 5-triphosphate synthase subunit PhnL: phnL (HTY51_14985); alpha-D-ribose 1-methylphosphonate 5-triphosphate synthase subunit PhnH: phnH (HTY51_15010); alpha-D-ribose 1-methylphosphonate 5-triphosphate synthase subunit PhnG: phnG (HTY51_15015).
  D-Ribose 1,5-bisphosphate <=> 5-Phospho-alpha-D-ribose 1-diphosphate. D-Ribose 1,5-bisphosphate + ATP <=> 5-Phospho-alpha-D-ribose 1-diphosphate + ADP (R06836, EC 2.7.4.23). Catalysed by ribose 1,5-bisphosphokinase: phnN (HTY51_15030).
  Pyruvate <=> Acetyl-CoA. Pyruvate + CoA + NAD+ <=> Acetyl-CoA + CO2 + NADH + H+ (R00209, EC 1.2.1.104). Catalysed by pyruvate dehydrogenase E1 component: aceE (HTY51_06770); dihydrolipoyl dehydrogenase: lpdA; pyruvate dehydrogenase E2 component (dihydrolipoyllysine-residue acetyltransferase): aceF (HTY51_06775).
  Phosphoenolpyruvate <=> Pyruvate. Nucleoside triphosphate + Pyruvate <=> NDP + Phosphoenolpyruvate (R02320, EC 2.7.1.40). Catalysed by pyruvate kinase: pyk.
  Oxaloacetate <=> L-Aspartate. L-Aspartate + H2O + Oxygen <=> Oxaloacetate + Ammonia + Hydrogen peroxide (R00357, EC 1.4.3.16). Catalysed by L-aspartate oxidase: nadB.
  2-Oxoglutarate <=> Succinyl-CoA. 2-Oxoglutarate + CoA + NAD+ <=> Succinyl-CoA + CO2 + NADH + H+ (R08549, EC 1.2.1.105). Catalysed by 2-oxoglutarate dehydrogenase E1 component: HTY51_08710; dihydrolipoyl dehydrogenase: lpdA; 2-oxoglutarate dehydrogenase E2 component (dihydrolipoamide succinyltransferase): odhB.
  4-Hydroxybutanoic acid <=> Succinate semialdehyde. 4-Hydroxybutanoic acid + NAD+ <=> Succinate semialdehyde + NADH + H+ (R01644, EC 1.1.1.61). Catalysed by 4-hydroxybutyrate dehydrogenase: HTY51_07480.
  2-Methylpropanoyl-CoA <=> 2-Methylprop-2-enoyl-CoA. 2-Methylpropanoyl-CoA + Acceptor <=> 2-Methylprop-2-enoyl-CoA + Reduced acceptor (R02661, EC 1.3.8.7). Catalysed by acyl-CoA dehydrogenase: HTY51_09520.
  2-Methylprop-2-enoyl-CoA <=> (S)-3-Hydroxyisobutyryl-CoA. 2-Methylprop-2-enoyl-CoA + H2O <=> (S)-3-Hydroxyisobutyryl-CoA (R04224, EC 4.2.1.17). Catalysed by enoyl-CoA hydratase: HTY51_13800.
  (S)-Methylmalonate semialdehyde <=> L-3-Aminoisobutanoate. L-3-Aminoisobutanoate + 2-Oxoglutarate <=> (S)-Methylmalonate semialdehyde + L-Glutamate (R04188, EC 2.6.1.22). Catalysed by 4-aminobutyrate aminotransferase / (S)-3-amino-2-methylpropionate transaminase / 5-aminovalerate transaminase: gabT.
  2-Phenylacetamide <=> Phenylacetic acid. 2-Phenylacetamide + H2O <=> Phenylacetic acid + Ammonia (R02540, EC 3.5.1.4). Catalysed by amidase: HTY51_13025, HTY51_13175.
  Benzene-1,2,4-triol <=> 2-Maleylacetate. Benzene-1,2,4-triol + Oxygen <=> 2-Maleylacetate (R03891, EC 1.13.11.37). Catalysed by hydroxyquinol 1,2-dioxygenase: HTY51_01530, HTY51_05170.
  Benzene-1,2,4-triol <=> 3-Hydroxy-cis,cis-muconate. Benzene-1,2,4-triol + Oxygen <=> 3-Hydroxy-cis,cis-muconate (R04061, EC 1.13.11.37). Catalysed by hydroxyquinol 1,2-dioxygenase: HTY51_01530, HTY51_05170.
  2,5-Dihydroxybenzoate <=> Maleylpyruvate. 2,5-Dihydroxybenzoate + Oxygen <=> Maleylpyruvate (R02656, EC 1.13.11.4). Catalysed by gentisate 1,2-dioxygenase: gtdA (HTY51_06855).
  L-Phenylalanine <=> 2-Phenylacetamide. L-Phenylalanine + Oxygen <=> 2-Phenylacetamide + CO2 (R00698, EC 1.11.1.21). Catalysed by catalase-peroxidase: katG (HTY51_18085).
  4-Coumaryl alcohol <=> p-Hydroxyphenyl lignin (R04007, EC 1.11.1.21). Catalysed by catalase-peroxidase: katG.
  Coniferyl alcohol <=> Guaiacyl lignin (R02596, EC 1.11.1.21). Catalysed by catalase-peroxidase: katG.
  Sinapyl alcohol <=> Syringyl lignin (R03919, EC 1.11.1.21). Catalysed by catalase-peroxidase: katG.
  Itaconate <=> Itaconyl-CoA. ATP + Itaconate + CoA <=> ADP + Orthophosphate + Itaconyl-CoA (R02404, EC 6.2.1.5). Catalysed by succinyl-CoA synthetase alpha subunit: sucD; succinyl-CoA synthetase beta subunit: sucC.
  GTP <=> Guanosine 3'-diphosphate 5'-triphosphate. ATP + GTP <=> AMP + Guanosine 3'-diphosphate 5'-triphosphate (R00429, EC 2.7.6.5). Catalysed by GTP diphosphokinase / guanosine-3',5'-bis(diphosphate) 3'-diphosphatase: HTY51_02050.
  Guanosine 3'-diphosphate 5'-triphosphate <=> Guanosine 3',5'-bis(diphosphate). Guanosine 3'-diphosphate 5'-triphosphate + H2O <=> Guanosine 3',5'-bis(diphosphate) + Orthophosphate (R03409, EC 3.6.1.11, 3.6.1.40). Catalysed by exopolyphosphatase / guanosine-5'-triphosphate,3'-diphosphate pyrophosphatase: ppx (HTY51_05940).
  Guanosine 3',5'-bis(diphosphate) <=> GDP. Guanosine 3',5'-bis(diphosphate) + H2O <=> GDP + Diphosphate (R00336, EC 3.1.7.2). Catalysed by GTP diphosphokinase / guanosine-3',5'-bis(diphosphate) 3'-diphosphatase: HTY51_02050.
  GDP <=> GTP. GTP + Pyruvate <=> GDP + Phosphoenolpyruvate (R00430, EC 2.7.1.40). Catalysed by pyruvate kinase: pyk.
  3',5'-Cyclic GMP <=> GMP. 3',5'-Cyclic GMP + H2O <=> GMP (R01234, EC 3.1.4.17). Catalysed by 3',5'-cyclic-nucleotide phosphodiesterase: HTY51_11340.
  Xanthosine 5'-phosphate <=> Xanthosine. Xanthosine 5'-phosphate + H2O <=> Xanthosine + Orthophosphate (R02719, EC 3.1.3.5). Catalysed by 5'/3'-nucleotidase: surE.
  dGTP <=> dGMP. dGTP + H2O <=> dGMP + Diphosphate (R01855, EC 3.6.1.-). Catalysed by XTP/dITP diphosphohydrolase: rdgB (HTY51_02085).
  Deoxyguanosine <=> dGMP. dGMP + H2O <=> Deoxyguanosine + Orthophosphate (R01968, EC 3.1.3.5). Catalysed by 5'/3'-nucleotidase: surE.
  Tetrahydrofolate <=> 10-Formyltetrahydrofolate. 10-Formyltetrahydrofolate + H2O <=> Formate + Tetrahydrofolate (R00944, EC 3.5.1.10). Catalysed by formyltetrahydrofolate deformylase: purU (HTY51_15195).
  Adenosine <=> Adenine. Adenosine + Orthophosphate <=> Adenine + alpha-D-Ribose 1-phosphate (R01561, EC 2.4.2.1). Catalysed by purine-nucleoside/S-methyl-5'-thioadenosine phosphorylase / adenosine deaminase: pgeF.
  AMP <=> Adenine. AMP + Diphosphate <=> Adenine + 5-Phospho-alpha-D-ribose 1-diphosphate (R00190, EC 2.4.2.7). Catalysed by adenine phosphoribosyltransferase: HTY51_16435.
  3',5'-Cyclic AMP <=> AMP. 3',5'-Cyclic AMP + H2O <=> AMP (R00191, EC 3.1.4.17, 3.1.4.53). Catalysed by 3',5'-cyclic-AMP phosphodiesterase: HTY51_11030; 3',5'-cyclic-nucleotide phosphodiesterase: HTY51_11340.
  dATP <=> dADP. dATP + Pyruvate <=> dADP + Phosphoenolpyruvate (R01138, EC 2.7.1.40). Catalysed by pyruvate kinase: pyk.
  dADP <=> dAMP. ATP + dAMP <=> ADP + dADP (R01547, EC 2.7.4.3). Catalysed by adenylate kinase: adk.
  dAMP <=> Deoxyadenosine. dAMP + H2O <=> Deoxyadenosine + Orthophosphate (R02088, EC 3.1.3.5). Catalysed by 5'/3'-nucleotidase: surE.
  Cob(I)yrinate a,c diamide <=> Adenosyl cobyrinate a,c diamide. Cob(I)yrinate a,c diamide + ATP <=> Adenosyl cobyrinate a,c diamide + Triphosphate (R05220, EC 2.5.1.17). Catalysed by cob(I)alamin adenosyltransferase: cobO.
  1-(5'-Phosphoribosyl)-5-amino-4-imidazolecarboxamide <=> 5-Amino-4-imidazolecarboxyamide. 1-(5'-Phosphoribosyl)-5-amino-4-imidazolecarboxamide + Diphosphate <=> 5-Amino-4-imidazolecarboxyamide + 5-Phospho-alpha-D-ribose 1-diphosphate (R04378, EC 2.4.2.7). Catalysed by adenine phosphoribosyltransferase: HTY51_16435.
  Dimethylallyl diphosphate <=> tRNA containing 6-isopentenyladenosine. Dimethylallyl diphosphate + tRNA adenine <=> Diphosphate + tRNA containing 6-isopentenyladenosine (R01122, EC 2.5.1.75). Catalysed by tRNA dimethylallyltransferase: miaA (HTY51_10510).
  3-Methyl-2-oxobutanoic acid <=> L-Valine. L-Valine + Pyruvate <=> 3-Methyl-2-oxobutanoic acid + L-Alanine (R01215, EC 2.6.1.66). Catalysed by alanine-synthesizing transaminase: HTY51_09075.
  D-Mannose <=> D-Mannose 6-phosphate. Protein N(pi)-phospho-L-histidine + D-Mannose <=> Protein histidine + D-Mannose 6-phosphate (R02630, EC 2.7.1.191). Catalysed by mannose PTS system EIIA component: HTY51_15485.
  CTP <=> CMP. CTP + H2O <=> CMP + Diphosphate (R00515, EC 3.6.1.-). Catalysed by nucleoside triphosphate pyrophosphatase: maf (HTY51_08360).
  CMP <=> Cytidine. CMP + H2O <=> Cytidine + Orthophosphate (R00511, EC 3.1.3.5). Catalysed by 5'/3'-nucleotidase: surE.
  N-Acetyl-D-glucosamine <=> N-Acetyl-alpha-D-glucosamine 1-phosphate. N-Acetyl-D-glucosamine + ATP <=> N-Acetyl-alpha-D-glucosamine 1-phosphate + ADP (R08968, EC 2.7.1.162, 2.7.1.-). Catalysed by N-acetylmuramate 1-kinase: HTY51_16805.
  Chitobiose <=> N-Acetyl-D-glucosamine. Chitobiose + H2O <=> 2 N-Acetyl-D-glucosamine (R00022, EC 3.2.1.52). Catalysed by beta-N-acetylhexosaminidase: nagZ (HTY51_03515).
  UMP <=> UTP. UTP + H2O <=> UMP + Diphosphate (R00662, EC 3.6.1.-). Catalysed by nucleoside triphosphate pyrophosphatase: maf.
  UMP <=> Uridine. UMP + H2O <=> Uridine + Orthophosphate (R00963, EC 3.1.3.5). Catalysed by 5'/3'-nucleotidase: surE.
  UMP <=> Uracil. UMP + Diphosphate <=> Uracil + 5-Phospho-alpha-D-ribose 1-diphosphate (R00966, EC 2.4.2.9). Catalysed by uracil phosphoribosyltransferase: upp (HTY51_16170); pyrimidine operon attenuation protein / uracil phosphoribosyltransferase: HTY51_15235.
  Thiamin diphosphate <=> Thiamin monophosphate. Thiamin diphosphate + H2O <=> Thiamin monophosphate + Orthophosphate (R00615, EC 3.6.1.-). Catalysed by ribosome biogenesis GTPase / thiamine phosphate phosphatase: rsgA.
  Thiamin diphosphate <=> Thiamin triphosphate. Thiamin diphosphate + ADP <=> Thiamin triphosphate + AMP (R11319, EC 2.7.4.3). Catalysed by adenylate kinase: adk.
  Inositol 1-phosphate <=> myo-Inositol. Inositol 1-phosphate + H2O <=> myo-Inositol + Orthophosphate (R01185, EC 3.1.3.25). Catalysed by myo-inositol-1(or 4)-monophosphatase: HTY51_10970.
  4-Hydroxybenzoate <=> 4-Hydroxybenzaldehyde. 4-Hydroxybenzaldehyde + NAD+ + H2O <=> 4-Hydroxybenzoate + NADH + H+ (R01293, EC 1.2.1.28). Catalysed by benzaldehyde dehydrogenase (NAD): HTY51_16265.
  3,4-Dihydroxybenzoate <=> 4-Carboxy-2-hydroxymuconate semialdehyde. 3,4-Dihydroxybenzoate + Oxygen <=> 4-Carboxy-2-hydroxymuconate semialdehyde (R01632, EC 1.13.11.8). Catalysed by protocatechuate 4,5-dioxygenase, alpha chain: HTY51_09900, ligA (HTY51_09965); protocatechuate 4,5-dioxygenase, beta chain: HTY51_09895, HTY51_09960.
  4-Hydroxybenzoate <=> 3,4-Dihydroxybenzoate. 4-Hydroxybenzoate + Oxygen + NADPH + H+ <=> 3,4-Dihydroxybenzoate + NADP+ + H2O (R01298, EC 1.14.13.2). Catalysed by p-hydroxybenzoate 3-monooxygenase: pobA (HTY51_07320).
  2-Polyprenyl-6-methoxy-1,4-benzoquinone <=> 2-Polyprenyl-3-methyl-6-methoxy-1,4-benzoquinone. 2-Polyprenyl-6-methoxy-1,4-benzoquinone + S-Adenosyl-L-methionine <=> 2-Polyprenyl-3-methyl-6-methoxy-1,4-benzoquinone + S-Adenosyl-L-homocysteine (R08774). Catalysed by demethylmenaquinone methyltransferase / 2-methoxy-6-polyprenyl-1,4-benzoquinol methylase: ubiE.
  2-Polyprenyl-3-methyl-6-methoxy-1,4-benzoquinone <=> 2-Polyprenyl-3-methyl-5-hydroxy-6-methoxy-1,4-benzoquinone. 2-Polyprenyl-3-methyl-6-methoxy-1,4-benzoquinone + Reduced acceptor + Oxygen <=> 2-Polyprenyl-3-methyl-5-hydroxy-6-methoxy-1,4-benzoquinone + Acceptor + H2O (R08775, EC 1.14.13.-). Catalysed by 3-demethoxyubiquinol 3-hydroxylase: coq7.
  UDP-N-acetylmuramoyl-L-alanyl-gamma-D-glutamyl-meso-2,6-diaminopimelate <=> UDP-N-acetylmuramoyl-L-alanyl-D-glutamyl-6-carboxy-L-lysyl-D-alanyl-D-alanine. ATP + UDP-N-acetylmuramoyl-L-alanyl-gamma-D-glutamyl-meso-2,6-diaminopimelate + D-Alanyl-D-alanine <=> ADP + Orthophosphate + UDP-N-acetylmuramoyl-L-alanyl-D-glutamyl-6-carboxy-L-lysyl-D-alanyl-D-alanine (R04617, EC 6.3.2.10). Catalysed by UDP-N-acetylmuramoyl-tripeptide--D-alanyl-D-alanine ligase: murF (HTY51_14055).
